Glucosinolate biosynthesis in Bacillus cereus (strain Q1)
Subsystem of Path2Models BMID000000140818, a genome-scale metabolic model of Bacillus cereus (strain Q1). It holds 4 reactions and 6 genes.
The model assigns no subsystems; reactions are grouped by the KEGG pathway of their KEGG reaction, so a group may be only a fragment of its pathway. Arrows are two-way because the pipeline did not curate directions.

reaction | equation | compartment | EC | gene rule | PMID
MNXR18258_i: L-methionine:2-oxo-acid aminotransferase | 4-methylthio-2-oxobutanoate + an L-amino acid <=> a 2-oxocarboxylate + L-methionine zwitterion | intracellular | 2.6.1.-, 2.6.1.88 | MetaCyc_GJ7M_4710_MONOMER | -
MNXR32586_i: L-Valine:2-oxoglutarate aminotransferase | 3-methyl-2-oxobutanoate + L-glutamate <=> L-valine zwitterion + 2-oxoglutarate | intracellular | 2.6.1.42, 2.6.1.6 | BCQ_1469 or BCQ_1850 or BCQ_3952 or MetaCyc_GJ7M_1456_MONOMER or MetaCyc_GJ7M_1837_MONOMER | -
MNXR31743_i: L-Isoleucine:2-oxoglutarate aminotransferase | 2-oxoglutarate + L-isoleucine zwitterion <=> (S)-3-methyl-2-oxovalerate + L-glutamate | intracellular | 2.6.1.42, 2.6.1.67 | BCQ_1469 or BCQ_1850 or BCQ_3952 or MetaCyc_GJ7M_1456_MONOMER or MetaCyc_GJ7M_1837_MONOMER | -
MNXR31792_i: L-Leucine:2-oxoglutarate aminotransferase | 4-methyl-2-oxopentanoate + L-glutamate <=> L-leucine zwitterion + 2-oxoglutarate | intracellular | 2.6.1.42, 2.6.1.6, 2.6.1.67 | BCQ_1469 or BCQ_1850 or BCQ_3952 or MetaCyc_GJ7M_1456_MONOMER or MetaCyc_GJ7M_1837_MONOMER | -